One subsystem of AGORA2 Klebsiella pneumoniae VAKPC276, a genome-scale metabolic model of Klebsiella pneumoniae VAKPC276, version 2.01: 8 reactions and 31 genes.
Reactions are grouped by the subsystem they have in other AGORA2 strains.

reaction | equation | compartment | EC | gene rule | PMID
Aminobutyraldehyde Dehydrogenase | 4-Aminobutanal + H2O + NAD+ → 4-Aminobutanoate + 2 H+ + NADH | cytoplasm | 1.2.1.-, 1.2.1.19, 1.2.1.3 | HK39_RS09995 or HK39_RS21000 or WP_002915818.1 or WP_002901243.1 or WP_004151568.1 or WP_004150814.1 or WP_004152003.1 or HK39_RS16160 or WP_004151779.1 or WP_004151810.1 or WP_004151035.1 or HK39_RS15295 or HK39_RS15275 or WP_004884666.1 or WP_002920570.1 or WP_002913227.1 or HK39_RS03225 or HK39_RS09455 or HK39_RS03470 | -
4-Aminobutyraldehyde:nad[c]+ oxidoreductase | 4-Aminobutanal + H2O + NADP+ ⇌ 4-Aminobutanoate + 2 H+ + NADPH | cytoplasm | 1.2.1.3 | HK39_RS21000 or HK39_RS09995 or WP_002915818.1 or WP_002901243.1 or WP_004151568.1 or WP_004150814.1 or WP_004152003.1 or HK39_RS16160 or WP_004151035.1 or WP_004151810.1 or WP_004151779.1 | -
Aspartate 1-Decarboxylase | L-aspartate + H+ → beta-alanine + CO2 | cytoplasm | 4.1.1.11, 4.1.1.15 | WP_002888834.1 or HK39_RS07265 or WP_002916576.1 | -
beta-Alanyl-N(pai)-methyl-L-histidine hydrolase | Anserine + H2O ⇌ 3-Methylhistidine + beta-alanine | cytoplasm | - | WP_004152060.1 | -
N-(D-1-carboxyethyl)-beta-alanine:NAD+ oxidoreductase(beta-alanine-forming) | beta-Alanopine + H2O + NAD+ ⇌ beta-alanine + H+ + NADH + Pyruvate | cytoplasm | - | HK39_RS22405 or WP_002894255.1 or HK39_RS0127795 or WP_002888320.1 | -
N-Acetyl-beta-alanine amidohydrolase | H2O + N-Acetyl-beta-alanine ⇌ Acetate + beta-alanine | cytoplasm | - | WP_002894747.1 or HK39_RS04885 | -
beta-Alanyl-CoA cmmonia-lyase | beta-Alanyl-CoA ⇌ H+ + Ammonium + acryloyl-CoA(4-) | cytoplasm | - | WP_004146283.1 or HK39_RS20350 | -
Beta-Aminopropion Aldehyde:NAD+ Oxidoreductase | beta-Aminopropion aldehyde + H2O + NAD+ → beta-alanine + 2 H+ + NADH | cytoplasm | - | HK39_RS21000 or HK39_RS09995 or WP_002915818.1 or WP_002901243.1 or WP_004151568.1 or WP_004150814.1 or WP_004152003.1 or HK39_RS16160 or WP_004151035.1 or WP_004151779.1 or WP_004151810.1 or HK39_RS03470 | -

Subsystem: Beta-alanine metabolism